matlab_r5 (LabFisUFV/lista-GEM): Vitamin B6 metabolism
Organism: Rhodotorula toruloides
8 reactions and 4 genes.

1. 4-hydroxy-L-threonine synthase, EC 4.2.3.1
   4-(phosphonooxy)-L-threonine + H2O → 4-hydroxy-L-threonine + phosphate  (cytoplasm)
   Genes: RHTO_03928
   Note: Included by getModelFromHomology

2. phosphoserine transaminase, EC 2.6.1.52
   3-phospho-hydroxypyruvate + L-glutamate → 2-oxoglutarate + 3-phospho-serine  (cytoplasm)
   Genes: RHTO_03027
   Note: Included by getModelFromHomology

3. pyridoxamine 5'-phosphate oxidase, EC 1.4.3.5
   H2O + oxygen + pyridoxamine 5'-phosphate → ammonium + hydrogen peroxide + pyridoxal 5'-phosphate  (cytoplasm)
   Genes: RHTO_03660
   Note: Included by getModelFromHomology

4. pyridoxine 5'-phosphate oxidase, EC 1.4.3.5
   oxygen + pyridoxine 5'-phosphate ⇌ hydrogen peroxide + pyridoxal 5'-phosphate  (cytoplasm)
   Genes: RHTO_03660
   Note: Included by getModelFromHomology

5. pyridoxine oxidase, EC 1.4.3.5
   oxygen + pyridoxine → hydrogen peroxide + pyridoxal  (cytoplasm)
   Genes: RHTO_03660
   Note: Included by getModelFromHomology

6. pyridoxal oxidase, EC 1.4.3.5
   ammonium + 2 H2O + 0.5 oxygen + pyridoxal → 2 hydrogen peroxide + pyridoxamine  (cytoplasm)
   Genes: RHTO_03660
   Note: Included by getModelFromHomology

7. threonine synthase, EC 4.2.3.1
   H2O + O-phospho-L-homoserine → L-threonine + phosphate  (cytoplasm)
   Genes: RHTO_03928
   Note: Included by getModelFromHomology

8. pyridoxine kinase, EC 2.7.1.35
   ATP + pyridoxine → ADP + H+ + pyridoxine 5'-phosphate  (cytoplasm)
   Genes: RHTO_07984
   Note: Included by getModelFromHomology

Genes: RHTO_03928, RHTO_03027, RHTO_03660, RHTO_07984